One subsystem of KB1 (AGStecher/OMM12-Resource), a genome-scale metabolic model of Enterococcus faecalis: 35 reactions and 4 genes.

1. NAD+ phosphohydrolase, EC 3.6.1.23, 3.6.1.9, 3.6.1.19
   H2O + NAD => 2 H+ + AMP + Nicotinamide ribonucleotide  (cytosol)
   Genes: QQR13258_1

2. ATP:2'-deoxy-5-hydroxymethylcytidine-5'-diphosphate phosphotransferase, EC 2.7.4.6
   ATP + 2'-Deoxy-5-hydroxymethylcytidine-5'-diphosphate <=> ADP + 2'-Deoxy-5-hydroxymethylcytidine-5'-triphosphate  (cytosol)

3. ATP:UDP phosphotransferase, EC 2.7.4.6
   ATP + UDP <=> ADP + UTP  (cytosol)

4. Uridine triphosphate pyrophosphohydrolase, EC 3.6.1.23, 3.6.1.9, 3.6.1.19
   H2O + UTP => PPi + 2 H+ + UMP  (cytosol)
   Genes: QQR13258_1

5. Anaerobic Uridine desoxribonucleotide-triphosphate reductase, EC 1.1.98.6
   H+ + Formate + UTP => H2O + CO2 + dUTP  (cytosol)
   Genes: QQR11165_1

6. dUTP nucleotidohydrolase, EC 3.6.1.23, 3.6.1.9, 3.6.1.19
   H2O + dUTP => PPi + 2 H+ + dUMP  (cytosol)
   Genes: QQR13258_1

7. ATP:dUMP phosphotransferase, EC 2.7.4.12, 2.7.4.13, 2.7.4.9
   H+ + ATP + dUMP <=> ADP + dUDP  (cytosol)
   Genes: QQR11155_1

8. ATP:dUDP phosphotransferase, EC 2.7.4.6
   ATP + dUDP <=> ADP + dUTP  (cytosol)

9. 5,10-Methylenetetrahydrofolate:dUMP C-methyltransferase, EC 2.1.1.45
   5-10-Methylenetetrahydrofolate + dUMP => Dihydrofolate + dTMP  (cytosol)
   Genes: QQR12198_1

10. ATP:dTMP phosphotransferase, EC 2.7.4.12, 2.7.4.13, 2.7.4.9
   H+ + ATP + dTMP <=> ADP + dTDP  (cytosol)
   Genes: QQR11155_1

11. ATP:dTDP phosphotransferase, EC 2.7.4.6
   ATP + dTDP <=> ADP + TTP  (cytosol)

12. TMDSf, EC 2.1.1.45
   5-10-Methylenetetrahydrofolate + dUMP + FMNH2 <=> H+ + FMN + Tetrahydrofolate + dTMP  (cytosol)
   Genes: QQR12198_1

13. FAD nucleotidohydrolase, EC 3.6.1.23, 3.6.1.9, 3.6.1.19
   H2O + FAD => 2 H+ + AMP + FMN  (cytosol)
   Genes: QQR13258_1

14. UDP-glucose glucophosphohydrolase, EC 3.6.1.23, 3.6.1.9, 3.6.1.19
   H2O + UDP-glucose => 2 H+ + UMP + Glucose-1-phosphate  (cytosol)
   Genes: QQR13258_1

15. ATP:GDP phosphotransferase, EC 2.7.4.6
   ATP + GDP <=> ADP + GTP  (cytosol)

16. ATP:nucleoside-diphosphate phosphotransferase, EC 2.7.4.6
   ATP + NDP <=> ADP + NTP  (cytosol)

17. GTP diphosphohydrolase (diphosphate-forming), EC 3.6.1.23, 3.6.1.9, 3.6.1.19
   H2O + GTP => PPi + 2 H+ + GMP  (cytosol)
   Genes: QQR13258_1

18. 3'-phosphoadenylyl-sulfate sulfohydrolase, EC 3.6.1.23, 3.6.1.9, 3.6.1.19
   H2O + 3-phosphoadenylylsulfate => 2 H+ + Adenosine 3-5-bisphosphate + Sulfate  (cytosol)
   Genes: QQR13258_1

19. ATP:CDP phosphotransferase, EC 2.7.4.6
   ATP + CDP <=> ADP + CTP  (cytosol)

20. Anaerobic Cytosine desoxribonucleotide-triphosphate reductase, EC 1.1.98.6
   H+ + Formate + CTP => H2O + CO2 + dCTP  (cytosol)
   Genes: QQR11165_1

21. ATP:dCDP phosphotransferase, EC 2.7.4.6
   ATP + dCDP <=> ADP + dCTP  (cytosol)

22. ATP:IDP phosphotransferase, EC 2.7.4.6
   ATP + IDP <=> ADP + ITP  (cytosol)

23. Inosine 5'-triphosphate pyrophosphohydrolase, EC 3.6.1.23, 3.6.1.9, 3.6.1.19
   H2O + ITP => PPi + 2 H+ + IMP  (cytosol)
   Genes: QQR13258_1

24. ATP:dADP phosphotransferase, EC 2.7.4.6
   ATP + dADP <=> ADP + dATP  (cytosol)

25. ATP:dGDP phosphotransferase, EC 2.7.4.6
   ATP + dGDP <=> ADP + dGTP  (cytosol)

26. 2'-Deoxyguanosine 5'-triphosphate diphosphohydrolase, EC 3.6.1.23, 3.6.1.9, 3.6.1.19
   H2O + dGTP => PPi + 2 H+ + dGMP  (cytosol)
   Genes: QQR13258_1

27. XTP pyrophosphohydrolase, EC 3.6.1.23, 3.6.1.9, 3.6.1.19
   H2O + XTP => PPi + 2 H+ + XMP  (cytosol)
   Genes: QQR13258_1

28. Deamino-NAD+ nucleotidohydrolase, EC 3.6.1.23, 3.6.1.9, 3.6.1.19
   H2O + Deamido-NAD => 2 H+ + AMP + Nicotinate ribonucleotide  (cytosol)
   Genes: QQR13258_1

29. Dephospho-CoA nucleotidohydrolase, EC 3.6.1.23, 3.6.1.9, 3.6.1.19
   H2O + Dephospho-CoA => 2 H+ + AMP + Phosphopantetheine  (cytosol)
   Genes: QQR13258_1

30. ATP:dIDP phosphotransferase, EC 2.7.4.6
   ATP + dIDP <=> ADP + dITP  (cytosol)

31. 2'-Deoxyinosine-5'-triphosphate pyrophosphohydrolase, EC 3.6.1.23, 3.6.1.9, 3.6.1.19
   H2O + dITP => PPi + 2 H+ + dIMP  (cytosol)
   Genes: QQR13258_1

32. Dinucleotide nucleotidohydrolase, EC 3.6.1.23, 3.6.1.9, 3.6.1.19
   H2O + Dinucleotide => 2 Mononucleotide  (cytosol)
   Genes: QQR13258_1

33. inosine triphosphate pyrophosphatase, EC 3.6.1.23, 3.6.1.9, 3.6.1.19
   H2O + 6-Thioinosine-5'-triphosphate => PPi + H+ + 6-Thioinosine 5'-monophosphate  (cytosol)
   Genes: QQR13258_1

34. Anaerobic Adenosine desoxribonucleotide-triphosphate reductase, EC 1.1.98.6
   H+ + ATP + Formate => H2O + CO2 + dATP  (cytosol)
   Genes: QQR11165_1

35. Anaerobic Guanine desoxribonucleotide-triphosphate reductase, EC 1.1.98.6
   H+ + Formate + GTP => H2O + CO2 + dGTP  (cytosol)
   Genes: QQR11165_1

Subsystem: pyrimidine deoxyribonucleotides de novo biosynthesis II